A KEGG organism pathway
Organism: Corynebacterium ulcerans 210932 (Prokaryotes > Bacteria > Actinomycetota > Corynebacterium)
Projected from a reference pathway through KEGG orthologs, so not all of it need apply to this organism.

Reactions
  UDP-glucose <=> UDP-glucuronate. UDP-glucose + H2O + 2 NAD+ <=> UDP-glucuronate + 2 NADH + 2 H+ (R00286, EC 1.1.1.22). Catalysed by UDPglucose 6-dehydrogenase: udgA (Cul210932_2142).
  D-Glucose 1-phosphate => UDP-glucose. UTP + D-Glucose 1-phosphate <=> Diphosphate + UDP-glucose (R00289, EC 2.7.7.9). Catalysed by UTP--glucose-1-phosphate uridylyltransferase: galU (Cul210932_0747).
  D-Ribulose 5-phosphate <=> D-Xylulose 5-phosphate (R01529, EC 5.1.3.1). Catalysed by ribulose-phosphate 3-epimerase: rpe (Cul210932_1285).

Name of this pathway: Pentose and glucuronate interconversions - Corynebacterium ulcerans 210932
KEGG pathway cun00040
Class: Metabolism > Carbohydrate metabolism
